Cardiolipin Biosynthesis CL(8:0/15:0/i-15:0/24:0) (SMP0231861, PW233604)

Organism: Homo sapiens
Category: Metabolite Pathway / Metabolic

Summary
Cardiolipin (CL) is an important component of the inner mitochondrial membrane where it constitutes about 20% of the total lipid composition. It is essential for the optimal function of numerous enzymes that are involved in mitochondrial energy metabolism (Wikipedia). Cardiolipin biosynthesis occurs mainly in the mitochondria, but there also exists an alternative synthesis route for CDP-diacylglycerol that takes place in the endoplasmic reticulum. This second route may supplement this pathway. All membrane-localized enzymes are coloured dark green in the image. First, dihydroxyacetone phosphate (or glycerone phosphate) from glycolysis is used by the cytosolic enzyme glycerol-3-phosphate dehydrogenase [NAD(+)] to synthesize sn-glycerol 3-phosphate. Second, the mitochondrial outer membrane enzyme glycerol-3-phosphate acyltransferase esterifies an acyl-group to the sn-1 position of sn-glycerol 3-phosphate to form 1-acyl-sn-glycerol 3-phosphate (lysophosphatidic acid or LPA). Third, the enzyme 1-acyl-sn-glycerol-3-phosphate acyltransferase converts LPA into phosphatidic acid (PA or 1,2-diacyl-sn-glycerol 3-phosphate) by esterifying an acyl-group to the sn-2 position of the glycerol backbone. PA is then transferred to the inner mitochondrial membrane to continue cardiolipin synthesis. Fourth, magnesium-dependent phosphatidate cytidylyltransferase catalyzes the conversion of PA into CDP-diacylglycerol. Fifth, CDP-diacylglycerol--glycerol-3-phosphate 3-phosphatidyltransferase synthesizes phosphatidylglycerophosphate (PGP). Sixth, phosphatidylglycerophosphatase and protein-tyrosine phosphatase dephosphorylates PGP to form phosphatidylglycerol (PG). Last, cardiolipin synthase catalyzes the synthesis of cardiolipin by transferring a phosphatidyl group from a second CDP-diacylglycerol to PG. It requires a divalent metal cation cofactor.

Proteins
Glycerol-3-phosphate dehydrogenase [NAD(+)], cytoplasmic (GPD1, P21695); 1-Acyl-sn-glycerol-3-phosphate acyltransferase epsilon (AGPAT5, Q9NUQ2); Phosphatidate cytidylyltransferase 2 (CDS2, O95674); CDP-diacylglycerol--glycerol-3-phosphate 3-phosphatidyltransferase, mitochondrial (PGS1, Q32NB8); Phosphatidylglycerophosphatase and protein-tyrosine phosphatase 1 (PTPMT1, Q8WUK0); Cardiolipin synthase (CRLS1, Q9UJA2); Glycerol-3-phosphate acyltransferase

Genes in the diagram
GPAM

Metabolites
Coenzyme A; Cytidine monophosphate; Cytidine triphosphate; Dihydroxyacetone phosphate; Glycerol 3-phosphate; Hydrogen Ion; LysoPA(8:0/0:0); NAD; NADH; Octanoyl-CoA; PA(8:0/15:0); Pentadecanoyl-CoA; PG(16:0/16:0); Phosphate; Pyrophosphate; Water

Reactions among these elements
1. Dihydroxyacetone phosphate + NADH => Glycerol 3-phosphate + NAD; enzyme: Glycerol-3-phosphate dehydrogenase [NAD(+)], cytoplasmic (GPD1)
2. Octanoyl-CoA + Glycerol 3-phosphate => Coenzyme A + LysoPA(8:0/0:0); enzyme: Glycerol-3-phosphate acyltransferase (GPAM)
3. LysoPA(8:0/0:0) + Pentadecanoyl-CoA => Coenzyme A + PA(8:0/15:0); enzyme: 1-Acyl-sn-glycerol-3-phosphate acyltransferase epsilon

References
PMID 16678169, PMID 21173190, PMID 22409430, PMID 18238778, PMID 24549054, PMID 7772607, PMID 14702039, PMID 17974005